# Cardiolipin Biosynthesis CL(18:2(9Z,12Z)/18:3(6Z,9Z,12Z)/20:4(5Z,8Z,11Z,14Z)/20:4(5Z,8Z,11Z,14Z)) (SMP0085327, PW086345)

Organism: Caenorhabditis elegans
Category: Metabolite Pathway / Metabolic

## Description
Cardiolipin (CL) is an important component of the inner mitochondrial membrane where it constitutes about 20% of the total lipid composition. It is essential for the optimal function of numerous enzymes that are involved in mitochondrial energy metabolism (Wikipedia). Cardiolipin biosynthesis occurs mainly in the mitochondria, but there also exists an alternative synthesis route for CDP-diacylglycerol that takes place in the endoplasmic reticulum. This second route may supplement this pathway. All membrane-localized enzymes are coloured dark green in the image. First, dihydroxyacetone phosphate (or glycerone phosphate) from glycolysis is used by the cytosolic enzyme glycerol-3-phosphate dehydrogenase [NAD(+)] to synthesize sn-glycerol 3-phosphate. Second, the mitochondrial outer membrane enzyme glycerol-3-phosphate acyltransferase esterifies an acyl-group to the sn-1 position of sn-glycerol 3-phosphate to form 1-acyl-sn-glycerol 3-phosphate (lysophosphatidic acid or LPA). Third, the enzyme 1-acyl-sn-glycerol-3-phosphate acyltransferase converts LPA into phosphatidic acid (PA or 1,2-diacyl-sn-glycerol 3-phosphate) by esterifying an acyl-group to the sn-2 position of the glycerol backbone. PA is then transferred to the inner mitochondrial membrane to continue cardiolipin synthesis. Fourth, magnesium-dependent phosphatidate cytidylyltransferase catalyzes the conversion of PA into CDP-diacylglycerol. Fifth, CDP-diacylglycerol--glycerol-3-phosphate 3-phosphatidyltransferase synthesizes phosphatidylglycerophosphate (PGP). Sixth, phosphatidylglycerophosphatase and protein-tyrosine phosphatase dephosphorylates PGP to form phosphatidylglycerol (PG). Last, cardiolipin synthase catalyzes the synthesis of cardiolipin by transferring a phosphatidyl group from a second CDP-diacylglycerol to PG.

## Proteins
Probable glycerol-3-phosphate dehydrogenase 2 (gpdh-2, P34517); Probable cardiolipin synthase (CMP-forming) (crls-1, O01916); Uncharacterized protein (F13D11.3, Q19388); CDP-diacylglycerol--glycerol-3-phosphate 3-phosphatidyltransferase (pgs-1, Q9BL79); Phosphatidate cytidylyltransferase (cdgs-1, P53439); Putative 1-acyl-sn-glycerol-3-phosphate acyltransferase acl-1 (acl-1, Q93841); Probable glycerol-3-phosphate acyltransferase, mitochondrial (acl-6, Q22949)

## Metabolites
CDP-DG(18:2(9Z,12Z)/18:3(6Z,9Z,12Z)); CDP-DG(20:4(5Z,8Z,11Z,14Z)/20:4(5Z,8Z,11Z,14Z)); CL(18:2(9Z,12Z)/18:3(6Z,9Z,12Z)/20:4(5Z,8Z,11Z,14Z)/20:4(5Z,8Z,11Z,14Z)); Coenzyme A; Cytidine monophosphate; Cytidine triphosphate; Dihydroxyacetone phosphate; Glycerol 3-phosphate; Hydrogen Ion; LPA(18:2(9Z,12Z)/0:0); Linoleoyl-CoA; NAD; NADH; PA(18:2(9Z,12Z)/18:3(6Z,9Z,12Z)); PG(18:2(9Z,12Z)/18:3(6Z,9Z,12Z)); PGP(18:2(9Z,12Z)/18:3(6Z,9Z,12Z)); Phosphate; Pyrophosphate; Water; gamma-Linolenoyl-CoA

## Reactions
1. NADH + Dihydroxyacetone phosphate + Hydrogen Ion => NAD + Glycerol 3-phosphate; enzyme: Glycerol-3-phosphate dehydrogenase [NAD(+)], cytoplasmic (gpdh-2)
2. Linoleoyl-CoA + Glycerol 3-phosphate => Coenzyme A + LPA(18:2(9Z,12Z)/0:0); enzyme: Probable glycerol-3-phosphate acyltransferase, mitochondrial (acl-6)
3. LPA(18:2(9Z,12Z)/0:0) + gamma-Linolenoyl-CoA => Coenzyme A + PA(18:2(9Z,12Z)/18:3(6Z,9Z,12Z)); enzyme: Putative 1-acyl-sn-glycerol-3-phosphate acyltransferase acl-1 (acl-1)
4. Transport: PA(18:2(9Z,12Z)/18:3(6Z,9Z,12Z)) [Mitochondrial Outer Membrane] => PA(18:2(9Z,12Z)/18:3(6Z,9Z,12Z)) [Mitochondrial Inner Membrane]
5. PA(18:2(9Z,12Z)/18:3(6Z,9Z,12Z)) + Cytidine triphosphate => CDP-DG(18:2(9Z,12Z)/18:3(6Z,9Z,12Z)) + Pyrophosphate; enzyme: Phosphatidate cytidylyltransferase (cdgs-1); EC 2.7.7.41
6. CDP-DG(18:2(9Z,12Z)/18:3(6Z,9Z,12Z)) + Glycerol 3-phosphate => Cytidine monophosphate + PGP(18:2(9Z,12Z)/18:3(6Z,9Z,12Z)); enzyme: CDP-diacylglycerol--glycerol-3-phosphate 3-phosphatidyltransferase (pgs-1); EC 2.7.8.5
7. Water + PGP(18:2(9Z,12Z)/18:3(6Z,9Z,12Z)) => Phosphate + PG(18:2(9Z,12Z)/18:3(6Z,9Z,12Z)); enzyme: Uncharacterized protein (F13D11.3)
8. CDP-DG(20:4(5Z,8Z,11Z,14Z)/20:4(5Z,8Z,11Z,14Z)) + PG(18:2(9Z,12Z)/18:3(6Z,9Z,12Z)) => Cytidine monophosphate + CL(18:2(9Z,12Z)/18:3(6Z,9Z,12Z)/20:4(5Z,8Z,11Z,14Z)/20:4(5Z,8Z,11Z,14Z)); enzyme: Probable cardiolipin synthase (CMP-forming) (crls-1)

## Linked pathways
Glycolysis via Dihydroxyacetone phosphate

## References
PMID 22409430, PMID 28978773, PMID 26121959, PMID 7906398, PMID 9851916, PMID 24449268